Purine catabolism in Escherichia coli KTE231
Subsystem of AGORA2 Escherichia coli KTE231, a genome-scale metabolic model of Escherichia coli KTE231, version 2.01. It holds 17 reactions and 24 genes.

1. 5aizc decarboxylase, EC 4.1.1.21
   5-amino-1-(5-phospho-D-ribosyl)imidazole-4-carboxylate + H+ => 5-amino-1-(5-phospho-D-ribosyl)imidazole + CO2  (cytosol)
   Genes: (WC9_RS22440 and WC9_RS22435) or WC9_RS22440 or WC9_RS22435
   MetaNetX MNXR81638

2. 5-Hydroxyisourate amidohydrolase
   5-Hydroxyisourate + H2O <=> 5-Hydroxy-2-oxo-4-ureido-2,5-dihydro-1H-imidazole-5-carboxylate + H+  (cytosol)
   Genes: WP_000126528.1 or WC9_RS18670

3. Adenosine Deaminase, EC 3.5.4.4
   Adenosine + H2O + H+ => Inosine + Ammonium  (cytosol)
   Genes: WP_000567490.1 or WC9_RS15805
   Rhea 24411; KEGG R01560; MetaNetX MNXR95432

4. Purine-Nucleoside Phosphorylase (Inosine), EC 2.4.2.1, 2.4.2.15
   Inosine + phosphate <=> Hypoxanthine + alpha-D-Ribose 1-phosphate  (cytosol)
   Genes: WC9_RS01060 or WP_000224877.1
   Rhea 27649; KEGG R01863; MetaNetX MNXR103347

5. Purine-Nucleoside Phosphorylase (Deoxyinosine), EC 2.4.2.1, 2.4.2.4
   Deoxyinosine + phosphate <=> 2-Deoxy-D-ribose 1-phosphate + Hypoxanthine  (cytosol)
   Genes: WC9_RS01060 or WP_000224877.1
   Rhea 27753; KEGG R02748; MetaNetX MNXR103348

6. Purine-Nucleoside Phosphorylase (Deoxyadenosine), EC 2.4.2.1
   2-deoxyadenosine + phosphate <=> 2-Deoxy-D-ribose 1-phosphate + Adenine  (cytosol)
   Genes: WC9_RS01060 or WP_000224877.1
   Rhea 27745; KEGG R02557; MetaNetX MNXR103344

7. Purine-Nucleoside Phosphorylase (Deoxyguanosine), EC 2.4.2.1, 2.4.2.4
   Deoxyguanosine + phosphate <=> 2-Deoxy-D-ribose 1-phosphate + Guanine  (cytosol)
   Genes: WC9_RS01060 or WP_000224877.1
   Rhea 27741; KEGG R01969; MetaNetX MNXR103346

8. Guanine Deaminase, EC 3.5.4.3
   Guanine + H2O + H+ => Ammonium + Xanthine  (cytosol)
   Genes: (WC9_RS09275 or WP_001377034.1) or (WC9_RS15805 or WP_000567490.1)
   Rhea 14668; KEGG R01676; MetaNetX MNXR100464

9. Xanthine phosphoribosyltransferase, reversible, EC 2.4.2.22, 2.4.2.8
   Diphosphate + Xanthosine 5-phosphate <=> 5-Phospho-alpha-D-ribose 1-diphosphate + Xanthine  (cytosol)
   Genes: WC9_RS00375 or WC9_RS23785 or WP_001291990.1
   MetaNetX MNXR70076

10. Xanthine:NAD+ Oxidoreductase, EC 1.17.1.4
   H2O + NAD+ + Xanthine => H+ + NADH + Urate  (cytosol)
   Genes: WC9_RS23610 or (WC9_RS09360 and WC9_RS09355 and WC9_RS09350)
   MetaNetX MNXR5348

11. Purine-Nucleoside Phosphorylase (Guanosine), EC 2.4.2.1, 2.4.2.15
   Guanosine + phosphate <=> Guanine + alpha-D-Ribose 1-phosphate  (cytosol)
   Genes: WC9_RS01060 or WP_000224877.1
   Rhea 13236; KEGG R02147; MetaNetX MNXR103345

12. Purine nucleoside:orthophosphate ribosyltransferase
   Nebularine + phosphate <=> Purine + alpha-D-Ribose 1-phosphate  (cytosol)
   Genes: WP_000224877.1

13. adenosine hydrolase, EC 3.2.2.8
   Adenosine + H2O => Adenine + D-ribose  (cytosol)
   Genes: WC9_RS12745 or WC9_RS00830
   MetaNetX MNXR68287

14. allantoinase, EC 3.5.2.5
   Allantoin + H2O => allantoate + H+  (cytosol)
   Genes: WC9_RS22490
   MetaNetX MNXR81659

15. 5-Nucleotidase (IMP), EC 3.1.3.5, 3.1.3.99
   H2O + IMP => Inosine + phosphate  (cytosol)
   Genes: WC9_RS22650 or WC9_RS03440
   Rhea 27721; KEGG R01126; MetaNetX MNXR102030

16. ureidoglycolate dehydrogenase, EC 1.1.1.154
   NAD+ + (-)-Ureidoglycolate => H+ + NADH + Oxalureate  (cytosol)
   Genes: (WC9_RS22465 or WP_000703947.1) or (WC9_RS22465 or WP_000703947.1)
   MetaNetX MNXR5296

17. (S)-urdglyc[c]:nad[c]P+ oxidoreductase, EC 1.1.1.154
   NADP+ + (-)-Ureidoglycolate <=> H+ + NADPH + Oxalureate  (cytosol)
   Genes: (WP_000703947.1 or WC9_RS22465) or (WP_000703947.1 or WC9_RS22465)
   MetaNetX MNXR6856